One subsystem of BIN_10_SEED_model (celawson87/reverseEcology), a genome-scale metabolic model of an organism or community that the file does not name: 8 reactions and 10 genes.
The model file names no subsystems; reactions are grouped by the subsystem or pathway that their identifiers have in BiGG, VMH, KEGG or MetaCyc, so a group may be only a fragment of its pathway.

reaction | equation | compartment | EC | gene rule | PMID
L-aspartate oxidase | L-Aspartate + O2 -> H+ + Iminoaspartate + H2O2 | cytosol_0 | 1.4.3.16 | kb|g.261665.CDS.770 | -
quinolinate synthase | Iminoaspartate + Glycerone-phosphate -> Quinolinate + H+ + 2 H2O + Phosphate | cytosol_0 | 2.5.1.72 | kb|g.261665.CDS.1020 | -
Nicotinate-nucleotide:pyrophosphate phosphoribosyltransferase | Quinolinate + 2 H+ + PRPP -> CO2 + Nicotinate ribonucleotide + PPi | cytosol_0 | 2.4.2.19 | kb|g.261665.CDS.769 | -
ATP:nicotinamide-nucleotide adenylyltransferase | ATP + Nicotinate ribonucleotide <-> PPi + Deamido-NAD | cytosol_0 | 2.7.7.1 | kb|g.261665.CDS.161 | -
Deamino-NAD+:ammonia ligase (AMP-forming) | ATP + NH3 + Deamido-NAD -> AMP + NAD + PPi | cytosol_0 | 6.3.1.5 | kb|g.261665.CDS.66 or kb|g.261665.CDS.65 | -
Deamido-NAD+:L-glutamine amido-ligase (AMP-forming) | ATP + H2O + Deamido-NAD + L-Glutamine -> AMP + NAD + PPi + L-Glutamate | cytosol_0 | 6.3.5.1 | kb|g.261665.CDS.66 or kb|g.261665.CDS.65 | -
NADPH:NAD+ oxidoreductase (B-specific) | NAD + NADPH <-> NADP + NADH | cytosol_0 | 1.6.1.2 | (kb|g.261665.CDS.119 or kb|g.261665.CDS.120) or kb|g.261665.CDS.121 | -
ATP:NAD+ 2'-phosphotransferase | ATP + NAD <-> NADP + ADP | cytosol_0 | 2.7.1.23 | kb|g.261665.CDS.393 | -

Genes: kb|g.261665.CDS.1020, kb|g.261665.CDS.161, kb|g.261665.CDS.66, kb|g.261665.CDS.65, kb|g.261665.CDS.770, kb|g.261665.CDS.119, kb|g.261665.CDS.120, kb|g.261665.CDS.121, kb|g.261665.CDS.769, kb|g.261665.CDS.393

Subsystem: Nicotinate and nicotinamide metabolism